Glycerolipid metabolism in Saccharomyces cerevisiae S288C (part 2 of 2)
Subsystem of The Consensus Genome-Scale Metabolic Model of Yeast (hongzhonglu/digital_cell_course), a genome-scale metabolic model of Saccharomyces cerevisiae S288C. It holds 188 reactions and 28 genes.

91. TAG lipase (1-16:1, 2-16:1, 3-18:0), lipid particle (r_3270), EC 3.1.1.-, 3.1.1.3
   triglyceride (1-16:1, 2-16:1, 3-18:0) + H2O → H+ + stearate + diglyceride (1-16:1, 2-16:1)  (lipid particle)
   Genes: LDH1 or TGL4 or TGL3 or TGL5
   Evidence: PMID 22345606

92. TAG lipase (1-16:1, 2-16:1, 3-18:1), lipid particle (r_3271), EC 3.1.1.-, 3.1.1.3
   triglyceride (1-16:1, 2-16:1, 3-18:1) + H2O → H+ + oleate + diglyceride (1-16:1, 2-16:1)  (lipid particle)
   Genes: LDH1 or TGL4 or TGL3 or TGL5
   Evidence: PMID 22345606

93. TAG lipase (1-18:0, 2-16:1, 3-16:0), lipid particle (r_3272), EC 3.1.1.-, 3.1.1.3
   triglyceride (1-18:0, 2-16:1, 3-16:0) + H2O → H+ + palmitate + diglyceride (1-18:0, 2-16:1)  (lipid particle)
   Genes: LDH1 or TGL4 or TGL3 or TGL5
   Evidence: PMID 22345606

94. TAG lipase (1-18:0, 2-16:1, 3-16:1), lipid particle (r_3273), EC 3.1.1.-, 3.1.1.3
   triglyceride (1-18:0, 2-16:1, 3-16:1) + H2O → H+ + palmitoleate + diglyceride (1-18:0, 2-16:1)  (lipid particle)
   Genes: LDH1 or TGL4 or TGL3 or TGL5
   Evidence: PMID 22345606

95. TAG lipase (1-18:0, 2-16:1, 3-18:0), lipid particle (r_3274), EC 3.1.1.-, 3.1.1.3
   triglyceride (1-18:0, 2-16:1, 3-18:0) + H2O → H+ + stearate + diglyceride (1-18:0, 2-16:1)  (lipid particle)
   Genes: LDH1 or TGL4 or TGL3 or TGL5
   Evidence: PMID 22345606

96. TAG lipase (1-18:0, 2-16:1, 3-18:1), lipid particle (r_3275), EC 3.1.1.-, 3.1.1.3
   triglyceride (1-18:0, 2-16:1, 3-18:1) + H2O → H+ + oleate + diglyceride (1-18:0, 2-16:1)  (lipid particle)
   Genes: LDH1 or TGL4 or TGL3 or TGL5
   Evidence: PMID 22345606

97. TAG lipase (1-18:1, 2-16:1, 3-16:0), lipid particle (r_3276), EC 3.1.1.-, 3.1.1.3
   triglyceride (1-18:1, 2-16:1, 3-16:0) + H2O → H+ + palmitate + diglyceride (1-18:1, 2-16:1)  (lipid particle)
   Genes: LDH1 or TGL4 or TGL3 or TGL5
   Evidence: PMID 22345606

98. TAG lipase (1-18:1, 2-16:1, 3-16:1), lipid particle (r_3277), EC 3.1.1.-, 3.1.1.3
   triglyceride (1-18:1, 2-16:1, 3-16:1) + H2O → H+ + palmitoleate + diglyceride (1-18:1, 2-16:1)  (lipid particle)
   Genes: LDH1 or TGL4 or TGL3 or TGL5
   Evidence: PMID 22345606

99. TAG lipase (1-18:1, 2-16:1, 3-18:0), lipid particle (r_3278), EC 3.1.1.-, 3.1.1.3
   triglyceride (1-18:1, 2-16:1, 3-18:0) + H2O → H+ + stearate + diglyceride (1-18:1, 2-16:1)  (lipid particle)
   Genes: LDH1 or TGL4 or TGL3 or TGL5
   Evidence: PMID 22345606

100. TAG lipase (1-18:1, 2-16:1, 3-18:1), lipid particle (r_3279), EC 3.1.1.-, 3.1.1.3
   triglyceride (1-18:1, 2-16:1, 3-18:1) + H2O → H+ + oleate + diglyceride (1-18:1, 2-16:1)  (lipid particle)
   Genes: LDH1 or TGL4 or TGL3 or TGL5
   Evidence: PMID 22345606

101. TAG lipase (1-16:0, 2-18:1, 3-16:0), lipid particle (r_3280), EC 3.1.1.-, 3.1.1.3
   triglyceride (1-16:0, 2-18:1, 3-16:0) + H2O → H+ + palmitate + diglyceride (1-16:0, 2-18:1)  (lipid particle)
   Genes: LDH1 or TGL4 or TGL3 or TGL5
   Evidence: PMID 22345606

102. TAG lipase (1-16:0, 2-18:1, 3-16:1), lipid particle (r_3281), EC 3.1.1.-, 3.1.1.3
   triglyceride (1-16:0, 2-18:1, 3-16:1) + H2O → H+ + palmitoleate + diglyceride (1-16:0, 2-18:1)  (lipid particle)
   Genes: LDH1 or TGL4 or TGL3 or TGL5
   Evidence: PMID 22345606

103. TAG lipase (1-16:0, 2-18:1, 3-18:0), lipid particle (r_3282), EC 3.1.1.-, 3.1.1.3
   triglyceride (1-16:0, 2-18:1, 3-18:0) + H2O → H+ + stearate + diglyceride (1-16:0, 2-18:1)  (lipid particle)
   Genes: LDH1 or TGL4 or TGL3 or TGL5
   Evidence: PMID 22345606

104. TAG lipase (1-16:0, 2-18:1, 3-18:1), lipid particle (r_3283), EC 3.1.1.-, 3.1.1.3
   triglyceride (1-16:0, 2-18:1, 3-18:1) + H2O → H+ + oleate + diglyceride (1-16:0, 2-18:1)  (lipid particle)
   Genes: LDH1 or TGL4 or TGL3 or TGL5
   Evidence: PMID 22345606

105. TAG lipase (1-16:1, 2-18:1, 3-16:0), lipid particle (r_3284), EC 3.1.1.-, 3.1.1.3
   triglyceride (1-16:1, 2-18:1, 3-16:0) + H2O → H+ + palmitate + diglyceride (1-16:1, 2-18:1)  (lipid particle)
   Genes: LDH1 or TGL4 or TGL3 or TGL5
   Evidence: PMID 22345606

106. TAG lipase (1-16:1, 2-18:1, 3-16:1), lipid particle (r_3285), EC 3.1.1.-, 3.1.1.3
   triglyceride (1-16:1, 2-18:1, 3-16:1) + H2O → H+ + palmitoleate + diglyceride (1-16:1, 2-18:1)  (lipid particle)
   Genes: LDH1 or TGL4 or TGL3 or TGL5
   Evidence: PMID 22345606

107. TAG lipase (1-16:1, 2-18:1, 3-18:0), lipid particle (r_3286), EC 3.1.1.-, 3.1.1.3
   triglyceride (1-16:1, 2-18:1, 3-18:0) + H2O → H+ + stearate + diglyceride (1-16:1, 2-18:1)  (lipid particle)
   Genes: LDH1 or TGL4 or TGL3 or TGL5
   Evidence: PMID 22345606

108. TAG lipase (1-16:1, 2-18:1, 3-18:1), lipid particle (r_3287), EC 3.1.1.-, 3.1.1.3
   triglyceride (1-16:1, 2-18:1, 3-18:1) + H2O → H+ + oleate + diglyceride (1-16:1, 2-18:1)  (lipid particle)
   Genes: LDH1 or TGL4 or TGL3 or TGL5
   Evidence: PMID 22345606

109. TAG lipase (1-18:0, 2-18:1, 3-16:0), lipid particle (r_3288), EC 3.1.1.-, 3.1.1.3
   triglyceride (1-18:0, 2-18:1, 3-16:0) + H2O → H+ + palmitate + diglyceride (1-18:0, 2-18:1)  (lipid particle)
   Genes: LDH1 or TGL4 or TGL3 or TGL5
   Evidence: PMID 22345606

110. TAG lipase (1-18:0, 2-18:1, 3-16:1), lipid particle (r_3289), EC 3.1.1.-, 3.1.1.3
   triglyceride (1-18:0, 2-18:1, 3-16:1) + H2O → H+ + palmitoleate + diglyceride (1-18:0, 2-18:1)  (lipid particle)
   Genes: LDH1 or TGL4 or TGL3 or TGL5
   Evidence: PMID 22345606

111. TAG lipase (1-18:0, 2-18:1, 3-18:0), lipid particle (r_3290), EC 3.1.1.-, 3.1.1.3
   triglyceride (1-18:0, 2-18:1, 3-18:0) + H2O → H+ + stearate + diglyceride (1-18:0, 2-18:1)  (lipid particle)
   Genes: LDH1 or TGL4 or TGL3 or TGL5
   Evidence: PMID 22345606

112. TAG lipase (1-18:0, 2-18:1, 3-18:1), lipid particle (r_3291), EC 3.1.1.-, 3.1.1.3
   triglyceride (1-18:0, 2-18:1, 3-18:1) + H2O → H+ + oleate + diglyceride (1-18:0, 2-18:1)  (lipid particle)
   Genes: LDH1 or TGL4 or TGL3 or TGL5
   Evidence: PMID 22345606

113. TAG lipase (1-18:1, 2-18:1, 3-16:0), lipid particle (r_3292), EC 3.1.1.-, 3.1.1.3
   triglyceride (1-18:1, 2-18:1, 3-16:0) + H2O → H+ + palmitate + diglyceride (1-18:1, 2-18:1)  (lipid particle)
   Genes: LDH1 or TGL4 or TGL3 or TGL5
   Evidence: PMID 22345606

114. TAG lipase (1-18:1, 2-18:1, 3-16:1), lipid particle (r_3293), EC 3.1.1.-, 3.1.1.3
   triglyceride (1-18:1, 2-18:1, 3-16:1) + H2O → H+ + palmitoleate + diglyceride (1-18:1, 2-18:1)  (lipid particle)
   Genes: LDH1 or TGL4 or TGL3 or TGL5
   Evidence: PMID 22345606

115. TAG lipase (1-18:1, 2-18:1, 3-18:0), lipid particle (r_3294), EC 3.1.1.-, 3.1.1.3
   triglyceride (1-18:1, 2-18:1, 3-18:0) + H2O → H+ + stearate + diglyceride (1-18:1, 2-18:1)  (lipid particle)
   Genes: LDH1 or TGL4 or TGL3 or TGL5
   Evidence: PMID 22345606

116. TAG lipase (1-18:1, 2-18:1, 3-18:1), lipid particle (r_3295), EC 3.1.1.-, 3.1.1.3
   triglyceride (1-18:1, 2-18:1, 3-18:1) + H2O → H+ + oleate + diglyceride (1-18:1, 2-18:1)  (lipid particle)
   Genes: LDH1 or TGL4 or TGL3 or TGL5
   Evidence: PMID 22345606

117. MAG lipase (1-16:0), lipid particle (r_3308), EC 3.1.1.23
   H2O + 1-monoglyceride (16:0) → H+ + palmitate + glycerol  (lipid particle)
   Genes: YJU3
   Evidence: PMID 22345606

118. MAG lipase (1-16:1), lipid particle (r_3309), EC 3.1.1.23
   H2O + 1-monoglyceride (16:1) → H+ + palmitoleate + glycerol  (lipid particle)
   Genes: YJU3
   Evidence: PMID 22345606

119. MAG lipase (1-18:0), lipid particle (r_3310), EC 3.1.1.23
   H2O + 1-monoglyceride (18:0) → H+ + stearate + glycerol  (lipid particle)
   Genes: YJU3
   Evidence: PMID 22345606

120. MAG lipase (1-18:1), lipid particle (r_3311), EC 3.1.1.23
   H2O + 1-monoglyceride (18:1) → H+ + oleate + glycerol  (lipid particle)
   Genes: YJU3
   Evidence: PMID 22345606

121. PC phospholipase A2 (1-16:0, 2-16:1), lipid particle (r_3316), EC 3.1.1.3
   H2O + phosphatidylcholine (1-16:0, 2-16:1) → H+ + palmitoleate + 1-acylglycerophosphocholine (16:0)  (lipid particle)
   Genes: TGL4
   Evidence: PMID 22345606

122. PC phospholipase A2 (1-16:1, 2-16:1), lipid particle (r_3317), EC 3.1.1.3
   H2O + phosphatidylcholine (1-16:1, 2-16:1) → H+ + palmitoleate + 1-acylglycerophosphocholine (16:1)  (lipid particle)
   Genes: TGL4
   Evidence: PMID 22345606

123. PC phospholipase A2 (1-18:0, 2-16:1), lipid particle (r_3318), EC 3.1.1.3
   H2O + phosphatidylcholine (1-18:0, 2-16:1) → H+ + palmitoleate + 1-acylglycerophosphocholine (18:0)  (lipid particle)
   Genes: TGL4
   Evidence: PMID 22345606

124. PC phospholipase A2 (1-18:1, 2-16:1), lipid particle (r_3319), EC 3.1.1.3
   H2O + phosphatidylcholine (1-18:1, 2-16:1) → H+ + palmitoleate + 1-acylglycerophosphocholine (18:1)  (lipid particle)
   Genes: TGL4
   Evidence: PMID 22345606

125. PC phospholipase A2 (1-16:0, 2-18:1), lipid particle (r_3320), EC 3.1.1.3
   H2O + phosphatidylcholine (1-16:0, 2-18:1) → H+ + oleate + 1-acylglycerophosphocholine (16:0)  (lipid particle)
   Genes: TGL4
   Evidence: PMID 22345606

126. PC phospholipase A2 (1-16:1, 2-18:1), lipid particle (r_3321), EC 3.1.1.3
   H2O + phosphatidylcholine (1-16:1, 2-18:1) → H+ + oleate + 1-acylglycerophosphocholine (16:1)  (lipid particle)
   Genes: TGL4
   Evidence: PMID 22345606

127. PC phospholipase A2 (1-18:0, 2-18:1), lipid particle (r_3322), EC 3.1.1.3
   H2O + phosphatidylcholine (1-18:0, 2-18:1) → H+ + oleate + 1-acylglycerophosphocholine (18:0)  (lipid particle)
   Genes: TGL4
   Evidence: PMID 22345606

128. PC phospholipase A2 (1-18:1, 2-18:1), lipid particle (r_3323), EC 3.1.1.3
   H2O + phosphatidylcholine (1-18:1, 2-18:1) → H+ + oleate + 1-acylglycerophosphocholine (18:1)  (lipid particle)
   Genes: TGL4
   Evidence: PMID 22345606

129. PE phospholipase A2 (1-16:0, 2-16:1), lipid particle (r_3324), EC 3.1.1.3
   H2O + phosphatidylethanolamine (1-16:0, 2-16:1) → H+ + palmitoleate + 1-acylglycerophosphoethanolamine (16:0)  (lipid particle)
   Genes: TGL4
   Evidence: PMID 22345606

130. PE phospholipase A2 (1-16:1, 2-16:1), lipid particle (r_3325), EC 3.1.1.3
   H2O + phosphatidylethanolamine (1-16:1, 2-16:1) → H+ + palmitoleate + 1-acylglycerophosphoethanolamine (16:1)  (lipid particle)
   Genes: TGL4
   Evidence: PMID 22345606

131. PE phospholipase A2 (1-18:0, 2-16:1), lipid particle (r_3326), EC 3.1.1.3
   H2O + phosphatidylethanolamine (1-18:0, 2-16:1) → H+ + palmitoleate + 1-acylglycerophosphoethanolamine (18:0)  (lipid particle)
   Genes: TGL4
   Evidence: PMID 22345606

132. PE phospholipase A2 (1-18:1, 2-16:1), lipid particle (r_3327), EC 3.1.1.3
   H2O + phosphatidylethanolamine (1-18:1, 2-16:1) → H+ + palmitoleate + 1-acylglycerophosphoethanolamine (18:1)  (lipid particle)
   Genes: TGL4
   Evidence: PMID 22345606

133. PE phospholipase A2 (1-16:0, 2-18:1), lipid particle (r_3328), EC 3.1.1.3
   H2O + phosphatidylethanolamine (1-16:0, 2-18:1) → H+ + oleate + 1-acylglycerophosphoethanolamine (16:0)  (lipid particle)
   Genes: TGL4
   Evidence: PMID 22345606

134. PE phospholipase A2 (1-16:1, 2-18:1), lipid particle (r_3329), EC 3.1.1.3
   H2O + phosphatidylethanolamine (1-16:1, 2-18:1) → H+ + oleate + 1-acylglycerophosphoethanolamine (16:1)  (lipid particle)
   Genes: TGL4
   Evidence: PMID 22345606

135. PE phospholipase A2 (1-18:0, 2-18:1), lipid particle (r_3330), EC 3.1.1.3
   H2O + phosphatidylethanolamine (1-18:0, 2-18:1) → H+ + oleate + 1-acylglycerophosphoethanolamine (18:0)  (lipid particle)
   Genes: TGL4
   Evidence: PMID 22345606

136. PE phospholipase A2 (1-18:1, 2-18:1), lipid particle (r_3331), EC 3.1.1.3
   H2O + phosphatidylethanolamine (1-18:1, 2-18:1) → H+ + oleate + 1-acylglycerophosphoethanolamine (18:1)  (lipid particle)
   Genes: TGL4
   Evidence: PMID 22345606

137. acyl-CoA:sn-glycerol-3-phosphate 1-O-acyltransferase (r_4277), EC 2.3.1.51
   Acyl-CoA + 1-acyl-sn-glycerol 3-phosphate ⇌ CoA + 1,2-diacyl-sn-glycerol 3-phosphate  (endoplasmic reticulum)
   Genes: ICT1 or LOA1
   KEGG R00851; MetaNetX MNXR106715
   Note: added after new annotation (PR #142)

138. D-Glyceraldehyde:NAD+ oxidoreductase (r_4291), EC 1.2.1.3
   D-glyceraldehyde + H2O + NAD ⇌ 2 H+ + NADH + D-Glycerate  (cytoplasm)
   Genes: HFD1
   KEGG R01752; MetaNetX MNXR100310
   Note: added after new annotation (PR #142)

139. Glycerol-2-phosphate phosphohydrolase (r_4342), EC 3.1.3.19
   H2O + glycerol 2-phosphate(2-) → glycerol + phosphate  (cytoplasm)
   KEGG R01043; MetaNetX MNXR99852
   Note: added after the Biolog update (PR #149); rhea:13105;glycerol 2-phosphate(2-)_P Source

140. glycerol-1-phosphate phosphohydrolase (r_4435)
   H2O + glycerol 1-phosphate → glycerol + phosphate  (cytoplasm)
   Genes: GPP1 or GPP2
   KEGG R08658; MetaNetX MNXR112173
   Note: added after the Biolog update (PR #149); glycerol 1-phosphate_P Source

141. PA phosphatase (1-16:0, 2-16:1), vacuolar membrane (r_2352), EC 3.1.3.4, 3.1.3.81
   phosphatidate (1-16:0, 2-16:1) + H2O → phosphate + diglyceride (1-16:0, 2-16:1) + 2 H+  (vacuolar membrane)
   Genes: DPP1
   Evidence: PMID 22345606
   Note: model.S(1658,1044) curated (PR #222)

142. PA phosphatase (1-16:0, 2-18:1), vacuolar membrane (r_2353), EC 3.1.3.4, 3.1.3.81
   H2O + phosphatidate (1-16:0, 2-18:1) → phosphate + diglyceride (1-16:0, 2-18:1) + 2 H+  (vacuolar membrane)
   Genes: DPP1
   Evidence: PMID 22345606
   Note: model.S(1658,1045) curated (PR #222)

143. PA phosphatase (1-16:1, 2-16:1), vacuolar membrane (r_2354), EC 3.1.3.4, 3.1.3.81
   H2O + phosphatidate (1-16:1, 2-16:1) → phosphate + diglyceride (1-16:1, 2-16:1) + 2 H+  (vacuolar membrane)
   Genes: DPP1
   Evidence: PMID 22345606
   Note: model.S(1658,1046) curated (PR #222)

144. PA phosphatase (1-16:1, 2-18:1), vacuolar membrane (r_2355), EC 3.1.3.4, 3.1.3.81
   H2O + phosphatidate (1-16:1, 2-18:1) → phosphate + diglyceride (1-16:1, 2-18:1) + 2 H+  (vacuolar membrane)
   Genes: DPP1
   Evidence: PMID 22345606
   Note: model.S(1658,1047) curated (PR #222)

145. PA phosphatase (1-18:0, 2-16:1), vacuolar membrane (r_2356), EC 3.1.3.4, 3.1.3.81
   H2O + phosphatidate (1-18:0, 2-16:1) → phosphate + diglyceride (1-18:0, 2-16:1) + 2 H+  (vacuolar membrane)
   Genes: DPP1
   Evidence: PMID 22345606
   Note: model.S(1658,1048) curated (PR #222)

146. PA phosphatase (1-18:0, 2-18:1), vacuolar membrane (r_2357), EC 3.1.3.4, 3.1.3.81
   H2O + phosphatidate (1-18:0, 2-18:1) → phosphate + diglyceride (1-18:0, 2-18:1) + 2 H+  (vacuolar membrane)
   Genes: DPP1
   Evidence: PMID 22345606
   Note: model.S(1658,1049) curated (PR #222)

147. PA phosphatase (1-18:1, 2-16:1), vacuolar membrane (r_2358), EC 3.1.3.4, 3.1.3.81
   H2O + phosphatidate (1-18:1, 2-16:1) → phosphate + diglyceride (1-18:1, 2-16:1) + 2 H+  (vacuolar membrane)
   Genes: DPP1
   Evidence: PMID 22345606
   Note: model.S(1658,1050) curated (PR #222)

148. PA phosphatase (1-18:1, 2-18:1), vacuolar membrane (r_2359), EC 3.1.3.4, 3.1.3.81
   H2O + phosphatidate (1-18:1, 2-18:1) → phosphate + diglyceride (1-18:1, 2-18:1) + 2 H+  (vacuolar membrane)
   Genes: DPP1
   Evidence: PMID 22345606
   Note: model.S(1658,1051) curated (PR #222)

149. PA phosphatase (1-16:0, 2-16:1), Golgi membrane (r_2360), EC 3.1.3.-, 3.1.3.4
   phosphatidate (1-16:0, 2-16:1) + H2O → phosphate + diglyceride (1-16:0, 2-16:1) + 2 H+  (Golgi membrane)
   Genes: LPP1
   Evidence: PMID 22345606
   Note: model.S(1640,1052) curated (PR #222)

150. PA phosphatase (1-16:0, 2-18:1), Golgi membrane (r_2361), EC 3.1.3.-, 3.1.3.4
   H2O + phosphatidate (1-16:0, 2-18:1) → phosphate + diglyceride (1-16:0, 2-18:1) + 2 H+  (Golgi membrane)
   Genes: LPP1
   Evidence: PMID 22345606
   Note: model.S(1640,1053) curated (PR #222)

151. PA phosphatase (1-16:1, 2-16:1), Golgi membrane (r_2362), EC 3.1.3.-, 3.1.3.4
   H2O + phosphatidate (1-16:1, 2-16:1) → phosphate + diglyceride (1-16:1, 2-16:1) + 2 H+  (Golgi membrane)
   Genes: LPP1
   Evidence: PMID 22345606
   Note: model.S(1640,1054) curated (PR #222)

152. PA phosphatase (1-16:1, 2-18:1), Golgi membrane (r_2363), EC 3.1.3.-, 3.1.3.4
   H2O + phosphatidate (1-16:1, 2-18:1) → phosphate + diglyceride (1-16:1, 2-18:1) + 2 H+  (Golgi membrane)
   Genes: LPP1
   Evidence: PMID 22345606
   Note: model.S(1640,1055) curated (PR #222)

153. PA phosphatase (1-18:0, 2-16:1), Golgi membrane (r_2364), EC 3.1.3.-, 3.1.3.4
   H2O + phosphatidate (1-18:0, 2-16:1) → phosphate + diglyceride (1-18:0, 2-16:1) + 2 H+  (Golgi membrane)
   Genes: LPP1
   Evidence: PMID 22345606
   Note: model.S(1640,1056) curated (PR #222)

154. PA phosphatase (1-18:0, 2-18:1), Golgi membrane (r_2365), EC 3.1.3.-, 3.1.3.4
   H2O + phosphatidate (1-18:0, 2-18:1) → phosphate + diglyceride (1-18:0, 2-18:1) + 2 H+  (Golgi membrane)
   Genes: LPP1
   Evidence: PMID 22345606
   Note: model.S(1640,1057) curated (PR #222)

155. PA phosphatase (1-18:1, 2-16:1), Golgi membrane (r_2366), EC 3.1.3.-, 3.1.3.4
   H2O + phosphatidate (1-18:1, 2-16:1) → phosphate + diglyceride (1-18:1, 2-16:1) + 2 H+  (Golgi membrane)
   Genes: LPP1
   Evidence: PMID 22345606
   Note: model.S(1640,1058) curated (PR #222)

156. PA phosphatase (1-18:1, 2-18:1), Golgi membrane (r_2367), EC 3.1.3.-, 3.1.3.4
   H2O + phosphatidate (1-18:1, 2-18:1) → phosphate + diglyceride (1-18:1, 2-18:1) + 2 H+  (Golgi membrane)
   Genes: LPP1
   Evidence: PMID 22345606
   Note: model.S(1640,1059) curated (PR #222)

157. DGPP phosphatase (1-16:0, 2-16:1), vacuolar membrane (r_3224), EC 3.1.3.4, 3.1.3.81
   H2O + 1,2-diacylglycerol 3-diphosphate (1-16:0, 2-16:1) → phosphatidate (1-16:0, 2-16:1) + phosphate + 2 H+  (vacuolar membrane)
   Genes: DPP1
   Evidence: PMID 22345606
   Note: model.S(1658,1898) curated (PR #222)

158. PA kinase (1-16:0, 2-16:1), vacuolar membrane (r_3340)
   phosphatidate (1-16:0, 2-16:1) + H+ + ATP ⇌ ADP + 1,2-diacylglycerol 3-diphosphate (1-16:0, 2-16:1)  (vacuolar membrane)
   Note: model.S(1658,2942) curated (PR #222)

159. DGPP phosphatase (1-16:1, 2-16:1), vacuolar membrane (r_3225), EC 3.1.3.4, 3.1.3.81
   H2O + 1,2-diacylglycerol 3-diphosphate (1-16:1, 2-16:1) → phosphate + phosphatidate (1-16:1, 2-16:1) + 2 H+  (vacuolar membrane)
   Genes: DPP1
   Evidence: PMID 22345606
   Note: model.S(1658,1899) curated (PR #222)

160. PA kinase (1-16:1, 2-16:1), vacuolar membrane (r_3341)
   phosphatidate (1-16:1, 2-16:1) + H+ + ATP ⇌ ADP + 1,2-diacylglycerol 3-diphosphate (1-16:1, 2-16:1)  (vacuolar membrane)
   Note: model.S(1658,2943) curated (PR #222)

161. DGPP phosphatase (1-18:0, 2-16:1), vacuolar membrane (r_3226), EC 3.1.3.4, 3.1.3.81
   H2O + 1,2-diacylglycerol 3-diphosphate (1-18:0, 2-16:1) → phosphate + phosphatidate (1-18:0, 2-16:1) + 2 H+  (vacuolar membrane)
   Genes: DPP1
   Evidence: PMID 22345606
   Note: model.S(1658,1900) curated (PR #222)

162. PA kinase (1-18:0, 2-16:1), vacuolar membrane (r_3342)
   phosphatidate (1-18:0, 2-16:1) + H+ + ATP ⇌ ADP + 1,2-diacylglycerol 3-diphosphate (1-18:0, 2-16:1)  (vacuolar membrane)
   Note: model.S(1658,2944) curated (PR #222)

163. DGPP phosphatase (1-18:1, 2-16:1), vacuolar membrane (r_3227), EC 3.1.3.4, 3.1.3.81
   H2O + 1,2-diacylglycerol 3-diphosphate (1-18:1, 2-16:1) → phosphate + phosphatidate (1-18:1, 2-16:1) + 2 H+  (vacuolar membrane)
   Genes: DPP1
   Evidence: PMID 22345606
   Note: model.S(1658,1901) curated (PR #222)

164. PA kinase (1-18:1, 2-16:1), vacuolar membrane (r_3343)
   phosphatidate (1-18:1, 2-16:1) + H+ + ATP ⇌ ADP + 1,2-diacylglycerol 3-diphosphate (1-18:1, 2-16:1)  (vacuolar membrane)
   Note: model.S(1658,2945) curated (PR #222)

165. DGPP phosphatase (1-16:0, 2-18:1), vacuolar membrane (r_3228), EC 3.1.3.4, 3.1.3.81
   H2O + 1,2-diacylglycerol 3-diphosphate (1-16:0, 2-18:1) → phosphate + phosphatidate (1-16:0, 2-18:1) + 2 H+  (vacuolar membrane)
   Genes: DPP1
   Evidence: PMID 22345606
   Note: model.S(1658,1902) curated (PR #222)

166. PA kinase (1-16:0, 2-18:1), vacuolar membrane (r_3344)
   phosphatidate (1-16:0, 2-18:1) + H+ + ATP ⇌ ADP + 1,2-diacylglycerol 3-diphosphate (1-16:0, 2-18:1)  (vacuolar membrane)
   Note: model.S(1658,2946) curated (PR #222)

167. DGPP phosphatase (1-16:1, 2-18:1), vacuolar membrane (r_3229), EC 3.1.3.4, 3.1.3.81
   H2O + 1,2-diacylglycerol 3-diphosphate (1-16:1, 2-18:1) → phosphate + phosphatidate (1-16:1, 2-18:1) + 2 H+  (vacuolar membrane)
   Genes: DPP1
   Evidence: PMID 22345606
   Note: model.S(1658,1903) curated (PR #222)

168. PA kinase (1-16:1, 2-18:1), vacuolar membrane (r_3345)
   phosphatidate (1-16:1, 2-18:1) + H+ + ATP ⇌ ADP + 1,2-diacylglycerol 3-diphosphate (1-16:1, 2-18:1)  (vacuolar membrane)
   Note: model.S(1658,2947) curated (PR #222)

169. DGPP phosphatase (1-18:0, 2-18:1), vacuolar membrane (r_3230), EC 3.1.3.4, 3.1.3.81
   H2O + 1,2-diacylglycerol 3-diphosphate (1-18:0, 2-18:1) → phosphate + phosphatidate (1-18:0, 2-18:1) + 2 H+  (vacuolar membrane)
   Genes: DPP1
   Evidence: PMID 22345606
   Note: model.S(1658,1904) curated (PR #222)

170. PA kinase (1-18:0, 2-18:1), vacuolar membrane (r_3346)
   phosphatidate (1-18:0, 2-18:1) + H+ + ATP ⇌ ADP + 1,2-diacylglycerol 3-diphosphate (1-18:0, 2-18:1)  (vacuolar membrane)
   Note: model.S(1658,2948) curated (PR #222)

171. DGPP phosphatase (1-18:1, 2-18:1), vacuolar membrane (r_3231), EC 3.1.3.4, 3.1.3.81
   H2O + 1,2-diacylglycerol 3-diphosphate (1-18:1, 2-18:1) → phosphate + phosphatidate (1-18:1, 2-18:1) + 2 H+  (vacuolar membrane)
   Genes: DPP1
   Evidence: PMID 22345606
   Note: model.S(1658,1905) curated (PR #222)

172. PA kinase (1-18:1, 2-18:1), vacuolar membrane (r_3347)
   phosphatidate (1-18:1, 2-18:1) + H+ + ATP ⇌ ADP + 1,2-diacylglycerol 3-diphosphate (1-18:1, 2-18:1)  (vacuolar membrane)
   Note: model.S(1658,2949) curated (PR #222)

173. DGPP phosphatase (1-16:0, 2-16:1), Golgi membrane (r_3232), EC 3.1.3.-, 3.1.3.4
   H2O + 1,2-diacylglycerol 3-diphosphate (1-16:0, 2-16:1) → phosphatidate (1-16:0, 2-16:1) + phosphate + 2 H+  (Golgi membrane)
   Genes: LPP1
   Evidence: PMID 22345606
   Note: model.S(1640,1906) curated (PR #222)

174. PA kinase (1-16:0, 2-16:1), Golgi membrane (r_3332)
   phosphatidate (1-16:0, 2-16:1) + H+ + ATP ⇌ ADP + 1,2-diacylglycerol 3-diphosphate (1-16:0, 2-16:1)  (Golgi membrane)
   Note: model.S(1640,2934) curated (PR #222)

175. DGPP phosphatase (1-16:1, 2-16:1), Golgi membrane (r_3233), EC 3.1.3.-, 3.1.3.4
   H2O + 1,2-diacylglycerol 3-diphosphate (1-16:1, 2-16:1) → phosphate + phosphatidate (1-16:1, 2-16:1) + 2 H+  (Golgi membrane)
   Genes: LPP1
   Evidence: PMID 22345606
   Note: model.S(1640,1907) curated (PR #222)

176. PA kinase (1-16:1, 2-16:1), Golgi membrane (r_3333)
   phosphatidate (1-16:1, 2-16:1) + H+ + ATP ⇌ ADP + 1,2-diacylglycerol 3-diphosphate (1-16:1, 2-16:1)  (Golgi membrane)
   Note: model.S(1640,2935) curated (PR #222)

177. DGPP phosphatase (1-18:0, 2-16:1), Golgi membrane (r_3234), EC 3.1.3.-, 3.1.3.4
   H2O + 1,2-diacylglycerol 3-diphosphate (1-18:0, 2-16:1) → phosphate + phosphatidate (1-18:0, 2-16:1) + 2 H+  (Golgi membrane)
   Genes: LPP1
   Evidence: PMID 22345606
   Note: model.S(1640,1908) curated (PR #222)

178. PA kinase (1-18:0, 2-16:1), Golgi membrane (r_3334)
   phosphatidate (1-18:0, 2-16:1) + H+ + ATP ⇌ ADP + 1,2-diacylglycerol 3-diphosphate (1-18:0, 2-16:1)  (Golgi membrane)
   Note: model.S(1640,2936) curated (PR #222)

179. DGPP phosphatase (1-18:1, 2-16:1), Golgi membrane (r_3235), EC 3.1.3.-, 3.1.3.4
   H2O + 1,2-diacylglycerol 3-diphosphate (1-18:1, 2-16:1) → phosphate + phosphatidate (1-18:1, 2-16:1) + 2 H+  (Golgi membrane)
   Genes: LPP1
   Evidence: PMID 22345606
   Note: model.S(1640,1909) curated (PR #222)

180. PA kinase (1-18:1, 2-16:1), Golgi membrane (r_3335)
   phosphatidate (1-18:1, 2-16:1) + H+ + ATP ⇌ ADP + 1,2-diacylglycerol 3-diphosphate (1-18:1, 2-16:1)  (Golgi membrane)
   Note: model.S(1640,2937) curated (PR #222)

181. DGPP phosphatase (1-16:0, 2-18:1), Golgi membrane (r_3236), EC 3.1.3.-, 3.1.3.4
   H2O + 1,2-diacylglycerol 3-diphosphate (1-16:0, 2-18:1) → phosphate + phosphatidate (1-16:0, 2-18:1) + 2 H+  (Golgi membrane)
   Genes: LPP1
   Evidence: PMID 22345606
   Note: model.S(1640,1910) curated (PR #222)

182. PA kinase (1-16:0, 2-18:1), Golgi membrane (r_3336)
   phosphatidate (1-16:0, 2-18:1) + H+ + ATP ⇌ ADP + 1,2-diacylglycerol 3-diphosphate (1-16:0, 2-18:1)  (Golgi membrane)
   Note: model.S(1640,2938) curated (PR #222)

183. DGPP phosphatase (1-16:1, 2-18:1), Golgi membrane (r_3237), EC 3.1.3.-, 3.1.3.4
   H2O + 1,2-diacylglycerol 3-diphosphate (1-16:1, 2-18:1) → phosphate + phosphatidate (1-16:1, 2-18:1) + 2 H+  (Golgi membrane)
   Genes: LPP1
   Evidence: PMID 22345606
   Note: model.S(1640,1911) curated (PR #222)

184. PA kinase (1-16:1, 2-18:1), Golgi membrane (r_3337)
   phosphatidate (1-16:1, 2-18:1) + H+ + ATP ⇌ ADP + 1,2-diacylglycerol 3-diphosphate (1-16:1, 2-18:1)  (Golgi membrane)
   Note: model.S(1640,2939) curated (PR #222)

185. DGPP phosphatase (1-18:0, 2-18:1), Golgi membrane (r_3238), EC 3.1.3.-, 3.1.3.4
   H2O + 1,2-diacylglycerol 3-diphosphate (1-18:0, 2-18:1) → phosphate + phosphatidate (1-18:0, 2-18:1) + 2 H+  (Golgi membrane)
   Genes: LPP1
   Evidence: PMID 22345606
   Note: model.S(1640,1912) curated (PR #222)

186. PA kinase (1-18:0, 2-18:1), Golgi membrane (r_3338)
   phosphatidate (1-18:0, 2-18:1) + H+ + ATP ⇌ ADP + 1,2-diacylglycerol 3-diphosphate (1-18:0, 2-18:1)  (Golgi membrane)
   Note: model.S(1640,2940) curated (PR #222)

187. DGPP phosphatase (1-18:1, 2-18:1), Golgi membrane (r_3239), EC 3.1.3.-, 3.1.3.4
   H2O + 1,2-diacylglycerol 3-diphosphate (1-18:1, 2-18:1) → phosphate + phosphatidate (1-18:1, 2-18:1) + 2 H+  (Golgi membrane)
   Genes: LPP1
   Evidence: PMID 22345606
   Note: model.S(1640,1913) curated (PR #222)

188. PA kinase (1-18:1, 2-18:1), Golgi membrane (r_3339)
   phosphatidate (1-18:1, 2-18:1) + H+ + ATP ⇌ ADP + 1,2-diacylglycerol 3-diphosphate (1-18:1, 2-18:1)  (Golgi membrane)
   Note: model.S(1640,2941) curated (PR #222)